One subsystem of Clostridium_acetobutylicum_ATCC_824_SEED_model (MartinsMednis/ModeRator), a genome-scale metabolic model of Clostridium acetobutylicum ATCC 824: 3 reactions and 5 genes.
The model file names no subsystems; reactions are grouped by the subsystem or pathway that their identifiers have in BiGG, VMH, KEGG or MetaCyc, so a group may be only a fragment of its pathway.

- Phosphate + H+ + D-fructose-6-phosphate <=> H2O + Acetylphosphate + D-Erythrose4-phosphate in the cytosol. D-Fructose-6-phosphate D-erythrose-4-phosphate-lyase (EC 4.1.2.9), encoded by peg.1500.
- Sedoheptulose 1,7-bisphosphate <=> Glycerone-phosphate + D-Erythrose4-phosphate in the cytosol. Sedoheptulose 1,7-bisphosphate D-glyceraldehyde-3-phosphate-lyase (EC 4.1.2.13), encoded by (peg.63) or (peg.992).
- D-fructose-6-phosphate + Glyceraldehyde3-phosphate <=> D-Xylulose5-phosphate + D-Erythrose4-phosphate in the cytosol. D-Fructose 6-phosphate:D-glyceraldehyde-3-phosphate glycolaldehyde (EC 2.2.1.1), encoded by (peg.1109) or (peg.1505).

Genes: peg.1500, peg.63, peg.992, peg.1109, peg.1505

Subsystem: Carbon fixation in photosynthetic organisms